One subsystem of KBase model GCF_001456215.1, a genome-scale metabolic model of Staphylococcus aureus: 58 reactions and 47 genes.
The model file names no subsystems; reactions are grouped by the subsystem or pathway that their identifiers have in BiGG, VMH, KEGG or MetaCyc, so a group may be only a fragment of its pathway.

- ATP + AMP + H+ ⇌ 2 ADP in the cytosol. ATP:AMP phosphotransferase (EC 2.7.4.3), encoded by NI36_RS10945.
- H+ + 5'-Phosphoribosyl-4-carboxy-5-aminoimidazole → CO2 + AIR in the cytosol. 1-(5-Phospho-D-ribosyl)-5-amino-4-imidazolecarboxylate carboxy-lyase (EC 4.1.1.21), encoded by (NI36_RS05100 and NI36_RS05095) or NI36_RS05100 or NI36_RS05095.
- ATP + 5'-Phosphoribosylformylglycinamidine ⇌ ADP + Phosphate + H+ + AIR in the cytosol. 2-(Formamido)-N1-(5-phosphoribosyl)acetamidine cyclo-ligase (ADP-forming) (EC 6.3.3.1), encoded by NI36_RS05130.
- GTP + trdrd → H2O + dGTP + trdox in the cytosol. 2'-Deoxyguanosine 5'-triphosphate:oxydized-thioredoxin 2'-oxidoreductase (EC 1.17.4.2), encoded by NI36_RS13070.
- ATP + dGDP ⇌ ADP + dGTP in the cytosol. ATP:dGDP phosphotransferase (EC 2.7.4.6), encoded by NI36_RS07235.
- 5-Hydroxy-2-oxo-4-ureido-2,5-dihydro-1H-imidazole-5-carboxylate → CO2 + (R)-Allantoin in the cytosol. rxn04457, no gene assigned.
- H2O + L-Glutamine + PRPP → PPi + L-Glutamate + H+ + 5-Phosphoribosylamine in the cytosol. 5-phosphoribosylamine:diphosphate phospho-alpha-D-ribosyltransferase (glutamate-amidating) (EC 2.4.2.14), encoded by NI36_RS05125.
- ATP + Glycine + 5-Phosphoribosylamine → ADP + Phosphate + H+ + GAR in the cytosol. 5-Phospho-D-ribosylamine:glycine ligase (ADP-forming) (EC 6.3.4.13), encoded by NI36_RS05145.
- 10-Formyltetrahydrofolate + GAR ⇌ H+ + Tetrahydrofolate + N-Formyl-GAR in the cytosol. 10-Formyltetrahydrofolate:5'-phosphoribosylglycinamide formyltransferase (EC 2.1.2.2), encoded by NI36_RS05135.
- 10-Formyltetrahydrofolate + AICAR ⇌ Tetrahydrofolate + FAICAR in the cytosol. 10-Formyltetrahydrofolate:5'-phosphoribosyl-5-amino-4-imidazolecarboxamide formyltransferase (EC 2.1.2.3), encoded by NI36_RS05140.
- H2O + IMP ⇌ FAICAR in the cytosol. IMP 1,2-hydrolase (decyclizing) (EC 2.1.2.3, 3.5.4.10), encoded by NI36_RS05140.
- H2O + ATP + L-Glutamine + N-Formyl-GAR → ADP + Phosphate + L-Glutamate + H+ + 5'-Phosphoribosylformylglycinamidine in the cytosol. 5'-Phosphoribosylformylglycinamide:L-glutamine amido-ligase (ADP-forming) (EC 6.3.5.3), encoded by NI36_RS05115 and NI36_RS05120 and NI36_RS05110.
- ATP + GDP ⇌ ADP + GTP in the cytosol. ATP:GDP phosphotransferase (EC 2.7.4.6), encoded by NI36_RS07235.
- H2O + AMP → Phosphate + Adenosine in the cytosol. Adenosine 5'-monophosphate phosphohydrolase (EC 3.1.3.5), encoded by NI36_RS00130.
- H2O + Adenosine ⇌ D-Ribose + Adenine in the cytosol. Adenosine ribohydrolase (EC 3.2.2.1, 3.2.2.7, 3.2.2.8), encoded by NI36_RS01110.
- H2O + Xanthosine ⇌ D-Ribose + XAN in the cytosol. Xanthosine ribohydrolase (EC 3.2.2.1, 3.2.2.8), encoded by NI36_RS01110.
- H2O + Inosine ⇌ D-Ribose + HYXN in the cytosol. Inosine ribohydrolase (EC 3.2.2.1, 3.2.2.2, 3.2.2.8), encoded by NI36_RS01110.
- H2O + Guanosine ⇌ D-Ribose + Guanine in the cytosol. Guanosine ribohydrolase (EC 3.2.2.1, 3.2.2.8), encoded by NI36_RS01110.
- Phosphate + Guanosine ⇌ Guanine + Ribose 1-phosphate in the cytosol. guanosine:phosphate alpha-D-ribosyltransferase (EC 2.4.2.1, 2.4.2.15), encoded by NI36_RS00615 and NI36_RS10470 and NI36_RS01930.
- PRPP + Guanine → PPi + H+ + GMP in the cytosol. GMP:diphosphate 5-phospho-alpha-D-ribosyltransferase (EC 2.4.2.22, 2.4.2.7, 2.4.2.8), encoded by NI36_RS02445.
- NADPH + 2 H+ + GMP → NADP + NH3 + IMP in the cytosol. inosine-5'-phosphate:NADP+ oxidoreductase (aminating) (EC 1.6.6.8, 1.7.1.7), encoded by NI36_RS06565.
- GTP + L-Aspartate + IMP → Phosphate + GDP + 2 H+ + Adenylosuccinate in the cytosol. IMP:L-aspartate ligase (GDP-forming) (EC 6.3.4.4), encoded by NI36_RS00090.
- H2O + IMP → Phosphate + Inosine in the cytosol. Inosine 5'-monophosphate phosphohydrolase (EC 3.1.3.5, 3.1.3.99), encoded by NI36_RS00130.
- Phosphate + Inosine ⇌ HYXN + Ribose 1-phosphate in the cytosol. inosine:phosphate alpha-D-ribosyltransferase (EC 2.4.2.1, 2.4.2.15), encoded by NI36_RS10470 and NI36_RS00615 and NI36_RS01930.
- PRPP + HYXN → PPi + H+ + IMP in the cytosol. IMP:diphosphate phospho-D-ribosyltransferase (EC 2.4.2.8), encoded by NI36_RS02445.
- H2O + NAD + IMP ⇌ NADH + H+ + XMP in the cytosol. IMP:NAD+ oxidoreductase (EC 1.1.1.205), encoded by NI36_RS01875.
- H2O + XMP → Phosphate + Xanthosine in the cytosol. Xanthosine 5'-phosphate phosphohydrolase (EC 3.1.3.5), encoded by NI36_RS00130.
- Phosphate + Xanthosine ⇌ XAN + Ribose 1-phosphate in the cytosol. Xanthosine:orthophosphate ribosyltransferase (EC 2.4.2.-, 2.4.2.1), encoded by NI36_RS00615 and NI36_RS10470 and NI36_RS01930.
- PRPP + XAN → PPi + H+ + XMP in the cytosol. XMP:pyrophosphate phosphoribosyltransferase (EC 2.4.2.22, 2.4.2.8), encoded by NI36_RS02445 or NI36_RS01865.
- H2O + ATP + L-Glutamine + XMP → PPi + AMP + L-Glutamate + 3 H+ + GMP in the cytosol. Xanthosine-5'-phosphate:L-glutamine amido-ligase (AMP-forming) (EC 6.3.5.2), no gene assigned.
- H2O + GMP → Phosphate + Guanosine in the cytosol. Guanosine 5'-monophosphate phosphohydrolase (EC 3.1.3.5), encoded by NI36_RS00130.
- ATP + H+ + GMP ⇌ ADP + GDP in the cytosol. ATP:GMP phosphotransferase (EC 2.7.4.8), encoded by NI36_RS05855.
- Phosphate + Adenosine ⇌ Adenine + Ribose 1-phosphate in the cytosol. Adenosine:phosphate alpha-D-ribosyltransferase (EC 2.4.2.1), encoded by NI36_RS00615 and NI36_RS10470 and NI36_RS01930.
- PRPP + Adenine → PPi + AMP + H+ in the cytosol. AMP:diphosphate phospho-D-ribosyltransferase (EC 2.4.2.7, 2.4.2.8), encoded by NI36_RS08760.
- Phosphate + Deoxyadenosine ⇌ Adenine + deoxyribose-1-phosphate in the cytosol. Deoxyadenosine:orthophosphate ribosyltransferase (EC 2.4.2.1), encoded by NI36_RS10470 and NI36_RS00615 and NI36_RS01930.
- Phosphate + Deoxyguanosine ⇌ Guanine + deoxyribose-1-phosphate in the cytosol. Deoxyguanosine:orthophosphate ribosyltransferase (EC 2.4.2.1, 2.4.2.4), encoded by NI36_RS10470 and NI36_RS00615 and NI36_RS01930.
- Phosphate + Deoxyinosine ⇌ HYXN + deoxyribose-1-phosphate in the cytosol. Deoxyinosine:orthophosphate ribosyltransferase (EC 2.4.2.1, 2.4.2.4), encoded by NI36_RS00615 and NI36_RS10470 and NI36_RS01930.
- NH3 + IMP → H2O + AMP + H+ in the cytosol. AMP aminohydrolase (EC 3.5.4.17, 3.5.4.6), no gene assigned.
- ATP + L-Aspartate + 5'-Phosphoribosyl-4-carboxy-5-aminoimidazole → ADP + Phosphate + H+ + SAICAR in the cytosol. 1-(5-Phosphoribosyl)-5-amino-4-carboxyimidazole:L-aspartate ligase (ADP-forming) (EC 6.3.2.6), encoded by NI36_RS05105.
- SAICAR → H+ + Fumarate + AICAR in the cytosol. 1-(5'-Phosphoribosyl)-5-amino-4-(N-succinocarboxamide)-imidazole AMP-lyase (EC 4.3.2.2), no gene assigned.
- ATP + IDP ⇌ ADP + ITP in the cytosol. ATP:IDP phosphotransferase (EC 2.7.4.6), encoded by NI36_RS07235.
- H2O + ADPribose → AMP + 2 H+ + ribose-5-phosphate in the cytosol. ADPribose ribophosphohydrolase (EC 3.6.1.-, 3.6.1.13, 3.6.1.21), encoded by NI36_RS08070.
- ADP + trdrd → H2O + dADP + trdox in the cytosol. 2'-Deoxyadenosine 5'-diphosphate:oxidized-thioredoxin 2'-oxidoreductase (EC 1.17.4.1), encoded by NI36_RS03680 and NI36_RS03685 and NI36_RS03675.
- ATP + H+ + dAMP ⇌ ADP + dADP in the cytosol. ATP:dAMP phosphotransferase (EC 2.7.4.11, 2.7.4.3), encoded by NI36_RS10945.
- ATP + dADP ⇌ ADP + dATP in the cytosol. ATP:dADP phosphotransferase (EC 2.7.4.6), encoded by NI36_RS07235.
- ATP + GTP ⇌ AMP + 2 H+ + Guanosine 5'-triphosphate,3'-diphosphate in the cytosol. ATP:GTP 3'-diphosphotransferase (EC 2.7.6.5), encoded by NI36_RS08755 or (NI36_RS04770 and NI36_RS12430).
- ATP → PPi + H+ + cAMP in the cytosol. ATP diphosphate-lyase (cyclizing; 3',5'-cyclic-AMP-forming) (EC 4.6.1.1), encoded by NI36_RS04760 or NI36_RS04760.
- H2O + 2 H+ + Urea → CO2 + 2 NH3 in the cytosol. Urea amidohydrolase (EC 3.5.1.5), encoded by (NI36_RS11240 and NI36_RS11245 and NI36_RS11250) or (NI36_RS11265 and NI36_RS11255 and NI36_RS11270 and NI36_RS11260).
- H2O + 2',3'-Cyclic AMP → H+ + 3'-AMP in the cytosol. 2',3'-Cyclic AMP 3'-nucleotidohydrolase (EC 3.1.4.16), encoded by NI36_RS00660 and NI36_RS04870.
- H2O + 2',3'-Cyclic GMP → H+ + Gp in the cytosol. 2',3'-Cyclic GMP 3'-nucleotidohydrolase (EC 3.1.4.16), encoded by NI36_RS00660 and NI36_RS04870.
- GDP + trdrd → H2O + dGDP + trdox in the cytosol. 2'-Deoxyguanosine 5'-diphosphate:oxidized-thioredoxin 2'-oxidoreductase (EC 1.17.4.1), encoded by NI36_RS03680 and NI36_RS03685 and NI36_RS03675.
- ATP + H+ + dGMP ⇌ ADP + dGDP in the cytosol. ATP:(d)GMP phosphotransferase (EC 2.7.4.12, 2.7.4.8), encoded by NI36_RS05855.
- ATP + CO2 + NH3 ⇌ ADP + 2 H+ + Carbamoylphosphate in the cytosol. ATP:carbamate phosphotransferase (EC 2.7.2.2), encoded by NI36_RS13170 and NI36_RS05640.
- ATP + trdrd → H2O + dATP + trdox in the cytosol. 2'-Deoxyadenosine 5'-triphosphate:oxydized-thioredoxin 2'-oxidoreductase (EC 1.17.4.2), encoded by NI36_RS13070.
- H2O + dGMP → Phosphate + Deoxyguanosine in the cytosol. 2'-Deoxyguanosine 5'-monophosphate phosphohydrolase (EC 3.1.3.5), encoded by NI36_RS00130.
- ATP + Deoxyguanosine ⇌ ADP + H+ + dGMP in the cytosol. ATP:deoxyguanosine 5'-phosphotransferase (EC 2.7.1.113), encoded by NI36_RS02770 and NI36_RS02765.
- ATP + Deoxyadenosine ⇌ ADP + H+ + dAMP in the cytosol. ATP:deoxyadenosine 5'-phosphotransferase (EC 2.7.1.76), encoded by NI36_RS02770 and NI36_RS02765.
- H2O + dAMP → Phosphate + Deoxyadenosine in the cytosol. 2'-Deoxyadenosine 5'-monophosphate phosphohydrolase (EC 3.1.3.5), encoded by NI36_RS00130.

Genes: NI36_RS02445, NI36_RS10470, NI36_RS00615, NI36_RS01930, NI36_RS06565, NI36_RS10945, NI36_RS00130, NI36_RS05100, NI36_RS05095, NI36_RS13070, NI36_RS02770, NI36_RS02765, NI36_RS01110, NI36_RS08760, NI36_RS05125, NI36_RS07235, NI36_RS00090, NI36_RS05855, NI36_RS05105, NI36_RS01865, NI36_RS05140, NI36_RS08070, NI36_RS05145, NI36_RS03680, NI36_RS03685, NI36_RS03675, NI36_RS08755, NI36_RS04770, NI36_RS12430, NI36_RS04760, NI36_RS11240, NI36_RS11245, NI36_RS11250, NI36_RS11265, NI36_RS11255, NI36_RS11270, NI36_RS11260, NI36_RS05130, NI36_RS00660, NI36_RS04870, NI36_RS01875, NI36_RS05115, NI36_RS05120, NI36_RS05110, NI36_RS13170, NI36_RS05640, NI36_RS05135

Subsystem: Purine metabolism